One subsystem of 1550024.413 (emmamglass/ProbioticsAndWomensHealth), a genome-scale metabolic model of Ruthenibacterium lactatiformans: 8 reactions and 9 genes.
The model file names no subsystems; reactions are grouped by the subsystem or pathway that their identifiers have in BiGG, VMH, KEGG or MetaCyc, so a group may be only a fragment of its pathway.
Gene identifiers with a prefix, such as blab:EYS05_02845, appear to be sequence matches in KEGG and can belong to other species.

- Bactoprenyl diphosphate + H2O => Undecaprenylphosphate + Phosphate + 2 H+ in the cytosol. Undecaprenyl-diphosphate phosphohydrolase (EC 3.6.1.27), encoded by blab:EYS05_02845.
- UDPMurAc(oyl-L-Ala-D-gamma-Glu-L-Lys-D-Ala-D-Ala) + Undecaprenylphosphate <=> MurAc(oyl-L-Ala-D-gamma-Glu-L-Lys-D-Ala-D-Ala)-diphospho- undecaprenol + UMP in the cytosol. Udpmurac(Oyl-L-Ala-D-Gamma-Glu-L-Lys-D-Ala-D-Ala):Undecaprenyl-Phosphate Phospho-N-Acetylmuramoyl-Pentapeptide-Transferase (EC 2.7.8.13), encoded by rbp:B6259_07310.
- Undecaprenylphosphate + UDP-N-acetylmuramoyl-L-alanyl-D-glutamyl-6-carboxy-L-lysyl-D-alanyl- D-alanine <=> UMP + Undecaprenyl-diphospho-N-acetylmuramoyl-L-alanyl-D-glutamyl-meso-2-6-diaminopimeloyl-D-alanyl-D-alanine in the cytosol. Udp-N-Acetylmuramoyl-L-Alanyl-Gamma-D-Glutamyl-Meso-2,6-Diaminopimeloyl-D-Alanyl-D-Alanine:Undecaprenyl-Phosphate Phospho-N-Acetylmuramoyl-Pentapeptide-Transferase (EC 2.7.8.13), encoded by rbp:B6259_07310.
- Undecaprenyl-diphospho-N-acetylmuramoyl-L-alanyl-D-glutamyl-meso-2-6-diaminopimeloyl-D-alanyl-D-alanine + UDP-N-acetylglucosamine <=> Undecaprenyl-diphospho-N-acetylmuramoyl--N-acetylglucosamine-L-ala-D-glu-meso-2-6-diaminopimeloyl-D-ala-D-ala + UDP in the cytosol. Udp-N-Acetyl-D-Glucosamine:Undecaprenyl-Diphospho-N-Acetylmuramoyl-L-Alanyl-Gamma-D-Glutamyl-Meso-2,6-Diaminopimeloyl-D-Alanyl-D-Alanine 4-Beta-N-Acetylglucosaminlytransferase (EC 2.4.1.227), encoded by fpr:FP2_25190 or lxy:O159_16300.
- MurAc(oyl-L-Ala-D-gamma-Glu-L-Lys-D-Ala-D-Ala)-diphospho- undecaprenol + UDP-N-acetylglucosamine <=> Undecaprenyl-diphospho-N-acetylmuramoyl-(N-acetylglucosamine)-L-alanyl-gamma-D-glutamyl-L-lysyl-D-alanyl-D-alanine + UDP in the cytosol. Udp-N-Acetyl-D-Glucosamine:N-Acetyl-Alpha-D-Muramyl(Oyl-L-Ala-Gamma-D-Glu-L-Lys-D-Ala-D-Ala)-Diphosphoundecaprenol 4-Beta-N-Acetylglucosaminlytransferase (EC 2.4.1.227), encoded by fpr:FP2_25190 or lxy:O159_16300.
- UDP-N-acetylmuramoyl-L-alanyl-D-glutamyl-L-lysine + ATP + Ala-Ala <=> UDP-N-acetylmuramoyl-L-alanyl-D-glutamyl-L-lysyl-D-alanyl-D-alanine + ADP + Phosphate + H+ in the cytosol. Udp-N-Acetylmuramoyl-L-Alanyl-D-Glutamyl-L-Lysine:Alanyl-D-Alanine Ligase (Adp-Forming) (EC 6.3.2.10), encoded by fpa:FPR_14750 or hmo:HM1_1592 or halk:CUU95_12670 or slac:SKTS_14590 or dsf:UWK_01734.
- ATP + L-Lysine + UDP-N-acetylmuramoyl-L-alanyl-D-glutamate => UDP-N-acetylmuramoyl-L-alanyl-gamma-D-glutamyl-L-lysine + ADP + Phosphate + H+ in the cytosol. UDP-N-acetylmuramoyl-L-alanyl-D-glutamate:L-lysine ligase (EC 6.3.2.7), no gene assigned.
- UDP-N-acetylmuramoyl-L-alanyl-gamma-D-glutamyl-L-lysine + ATP + Ala-Ala => UDPMurAc(oyl-L-Ala-D-gamma-Glu-L-Lys-D-Ala-D-Ala) + ADP + Phosphate + H+ in the cytosol. UDP-N-acetylmuramoyl-L-alanyl-D-glutamyl-L-lysine:alanyl-D-alanine (EC 6.3.2.10), no gene assigned.

Subsystem: Peptidoglycan biosynthesis